AGORA2 Escherichia coli UM146, a genome-scale metabolic model of Escherichia coli UM146: subsystems with one or two reactions

Carbon fixation pathways in prokaryotes
- 3-hydroxypropanoyl-CoA(4-) ⇌ Water + acryloyl-CoA(4-) in the cytosol. 3-Hydroxypropionyl-CoA hydro-lyase, encoded by UM146_RS05285 or UM146_RS20210.

Benzoate degradation
- Coenzyme A + 3-Oxoadipyl-CoA → Acetyl-CoA + Succinyl-CoA in the cytosol. 3-oxoadipyl-CoA thiolase (EC 2.3.1.174), no gene assigned.

Aminobenzoate degradation
- 4-nitrophenyl phosphate(2-) + Water → proton + hydrogenphosphate + 4-Hydroxynitrobenzene, p-Nitrophenol in the cytosol. 4-Nitrophenyl phosphate phosphohydrolase (EC 3.1.3.1, 3.1.3.2, 3.1.3.41), encoded by UM146_RS16025.
- Benzamide + Water → benzoate + Ammonium in the cytosol. Acylamide aminohydrolase (EC 3.5.1.4), encoded by UM146_RS16695.

Beta-alanine metabolism
- 4-Aminobutanal + Water + Nicotinamide adenine dinucleotide → 4-Aminobutanoate + 2 proton + Nicotinamide adenine dinucleotide - reduced in the cytosol. Aminobutyraldehyde Dehydrogenase (EC 1.2.1.-, 1.2.1.19, 1.2.1.3), encoded by UM146_RS10100.
- L-aspartate + proton → beta-alanine + Carbon dioxide in the cytosol. Aspartate 1-Decarboxylase (EC 4.1.1.11, 4.1.1.15), encoded by 869729.3.5047.peg.

Transport, extracellular
- Benzamide [extracellular space] ⇌ Benzamide [periplasm]. Benzamide diffusion extracellular to periplasm, no gene assigned.

Biosynthesis of siderophore group nonribosomal peptides
- Water + Isochorismate → 2,3-Dihydro-2,3-dihydroxybenzoate + Pyruvate in the cytosol. isochorismatase (EC 3.3.2.1), encoded by UM146_RS15090 or UM146_RS20095.
- 2,3-Dihydro-2,3-dihydroxybenzoate + Nicotinamide adenine dinucleotide ⇌ 2,3-Dihydroxybenzoate + proton + Nicotinamide adenine dinucleotide - reduced in the cytosol. 2,3-dihydro-2,3-dihydroxybenzoate dehydrogenase (EC 1.3.1.28), encoded by UM146_RS15085.

Nucleotide sugar metabolism
- dTTP + D-Glucose 1-phosphate + proton → dTDP-glucose(2-) + Diphosphate in the cytosol. Glucose-1-Phosphate Thymidylyltransferase (EC 2.7.7.24), encoded by UM146_RS07190 or UM146_RS16115 or UM146_RS06815 or UM146_RS19795.
- dTDP-glucose(2-) → dTDP-4-dehydro-6-deoxy-alpha-D-glucose(2-) + Water in the cytosol. DTDPglucose 4, 6-Dehydratase (EC 4.2.1.46), encoded by UM146_RS06805 or UM146_RS19790.

Heparan sulfate degradation
- Water + Lactulose → D-Fructose + D-Galactose in the cytosol. B-galactosidase (Lactulose), encoded by 869729.3.194_12.peg or 869729.3.3338_12.peg.

tRNA Charging
- L-Glutamyl-tRNA(Glu) + proton + Nicotinamide adenine dinucleotide phosphate - reduced → L-Glutamate 1-semialdehyde + Nicotinamide adenine dinucleotide phosphate + tRNA (Glu) in the cytosol. glutamyl-tRNA reductase (EC 1.2.1.70), encoded by UM146_RS11405.
- ATP + L-glutamate + tRNA (Glu) → AMP + L-Glutamyl-tRNA(Glu) + Diphosphate in the cytosol. Glutamyl-tRNA synthetase (EC 6.1.1.17), encoded by UM146_RS04750.

Tetrahydrobiopterin metabolism
- GTP + Water → 7,8-dihydroneopterin 3-triphosphate(4-) + Formate + proton in the cytosol. GTP Cyclohydrolase I (EC 3.5.4.16), encoded by 869729.3.1278_1.peg.

Miscellaneous
- Carbon dioxide + Water ⇌ proton + Bicarbonate in the cytosol. Carboxylic Acid Dissociation (EC 4.2.1.1), encoded by UM146_RS24300.

Squalene and cholesterol synthesis
- Isopentenyl diphosphate ⇌ Dimethylallyl diphosphate in the cytosol. Isopentenyl-Diphosphate D-Isomerase (EC 5.3.3.2), encoded by UM146_RS02150.

Oxidative phosphorylation
- Water + Diphosphate → proton + 2 hydrogenphosphate in the cytosol. Inorganic Diphosphatase (EC 3.6.1.1), encoded by UM146_RS22190.

Selenoamino acid metabolism
- ATP + Water + Selenide → AMP + hydrogenphosphate + Selenophosphate in the cytosol. Selenophosphate Synthase (EC 2.7.9.3), encoded by UM146_RS08610.

Naphthalene degradation
- Naphthyl-2-methyl-succinic acid + Succinyl-CoA ⇌ Naphthyl-2-methyl-succinyl-CoA + Succinate in the cytosol. Acetyl-CoA:acetoacetyl-CoA transferase, alpha subunit (EC 2.8.3.8) (EC 2.8.3.-), encoded by (UM146_RS21150 or UM146_RS05870 or UM146_RS08965) and (UM146_RS05875 or UM146_RS08965 or UM146_RS21150).